One subsystem of AGORA2 Helicobacter pylori GAMchJs136i, a genome-scale metabolic model of Helicobacter pylori GAMchJs136i, version 2.01: 12 reactions and 18 genes.
Reactions are grouped by the subsystem they have in other AGORA2 strains.

reaction | equation | compartment | EC | gene rule | PMID
Acetyl Coenzyme A C-Acetyltransferase | 2 Acetyl-CoA <=> Acetoacetyl-CoA + Coenzyme A | cytoplasm | 2.3.1.9 | HMPREF1436_RS03400 or WP_025450890.1 or HMPREF1436_RS03400 | -
anthranilate synthase | chorismate + L-glutamine => anthranilate + L-glutamate + proton + Pyruvate | cytoplasm | 4.1.3.27 | 1159064.3.1587_2.peg or 1159064.3.1588_1.peg | -
anthranilate phosphoribosyltransferase | anthranilate + 5-Phospho-alpha-D-ribose 1-diphosphate => Diphosphate + N-(5-Phospho-D-ribosyl)anthranilate | cytoplasm | 2.4.2.18 | 1159064.3.1586_5.peg | -
phosphoribosylanthranilate isomerase | N-(5-Phospho-D-ribosyl)anthranilate <=> 1-(2-Carboxyphenylamino)-1-deoxy-D-ribulose 5-phosphate | cytoplasm | 5.3.1.24 | 1159064.3.1585_9_6.peg | -
indole-3-glycerol-phosphate synthase | 1-(2-Carboxyphenylamino)-1-deoxy-D-ribulose 5-phosphate + proton => C-(3-Indolyl)-glycerol 3-phosphate + Carbon dioxide + Water | cytoplasm | 4.1.1.48 | 1159064.3.1585_9_6.peg | -
tryptophan synthase (indoleglycerol phosphate) | C-(3-Indolyl)-glycerol 3-phosphate + L-serine => Glyceraldehyde 3-phosphate + Water + L-tryptophan | cytoplasm | 4.2.1.20 | 1159064.3.1583_10.peg or 1159064.3.1584_11.peg | -
(1S,2R)-1-C-(indol-3-yl)glycerol 3-phosphate | C-(3-Indolyl)-glycerol 3-phosphate <=> Glyceraldehyde 3-phosphate + Indole | cytoplasm | 4.2.1.20 | (HMPREF1436_RS07775 and HMPREF1436_RS07780) or HMPREF1436_RS02790 | -
tryptophan synthase (indole) | Indole + L-serine => Water + L-tryptophan | cytoplasm | 4.2.1.122, 4.2.1.20 | (HMPREF1436_RS07775 and HMPREF1436_RS07780) or HMPREF1436_RS02790 | -
anthranilate synthase 2 | chorismate + Ammonium => anthranilate + Water + proton + Pyruvate | cytoplasm | 4.1.3.27 | HMPREF1436_RS07795 and HMPREF1436_RS07800 | -
5-(2-Formylethyl)-4,6-dihydroxypicolinate: NADP+ Oxidoreductase | 5-(beta-Formylethyl)-4,6-dihydroxypicolinate + Water + Nicotinamide adenine dinucleotide phosphate <=> 5-(beta-Carboxyethyl)-4,6-dihydroxypicolinate + 2 proton + Nicotinamide adenine dinucleotide phosphate - reduced | cytoplasm | - | HMPREF1436_RS10335 or WP_001980511.1 | -
5-(2-Formylethyl)-4,6-dihydroxypicolinate: NAD+ Oxidoreductase | 5-(beta-Formylethyl)-4,6-dihydroxypicolinate + Water + Nicotinamide adenine dinucleotide <=> 5-(beta-Carboxyethyl)-4,6-dihydroxypicolinate + 2 proton + Nicotinamide adenine dinucleotide - reduced | cytoplasm | - | HMPREF1436_RS10335 or WP_001980511.1 | -
Catalase | 2 3-hydroxyanthranilate + 4 O2 => Cinnavalininate + 2 Hydrogen peroxide + 4 proton + 2 superoxide | cytoplasm | 1.11.1.6 | HMPREF1436_RS03610 or WP_001958480.1 or HMPREF1436_RS09575 | -

Genes: HMPREF1436_RS03400, WP_025450890.1, 1159064.3.1586_5.peg, 1159064.3.1587_2.peg, 1159064.3.1588_1.peg, HMPREF1436_RS07795, HMPREF1436_RS07800, HMPREF1436_RS10335, WP_001980511.1, HMPREF1436_RS03610, WP_001958480.1, HMPREF1436_RS09575, 1159064.3.1585_9_6.peg, 1159064.3.1583_10.peg, 1159064.3.1584_11.peg, HMPREF1436_RS07775, HMPREF1436_RS07780, HMPREF1436_RS02790

Subsystem: Tryptophan metabolism